# Cardiolipin Biosynthesis CL(i-13:0/a-17:0/i-21:0/a-17:0)[rac] (SMP0421360)

Organism: Mus musculus
Category: Metabolite Pathway / Metabolic

## Description
Cardiolipin (CL) is an important component of the inner mitochondrial membrane where it constitutes about 20% of the total lipid composition. It is essential for the optimal function of numerous enzymes that are involved in mitochondrial energy metabolism (Wikipedia). Cardiolipin biosynthesis occurs mainly in the mitochondria, but there also exists an alternative synthesis route for CDP-diacylglycerol that takes place in the endoplasmic reticulum. This second route may supplement this pathway. All membrane-localized enzymes are coloured dark green in the image. First, dihydroxyacetone phosphate (or glycerone phosphate) from glycolysis is used by the cytosolic enzyme glycerol-3-phosphate dehydrogenase [NAD(+)] to synthesize sn-glycerol 3-phosphate. Second, the mitochondrial outer membrane enzyme glycerol-3-phosphate acyltransferase esterifies an acyl-group to the sn-1 position of sn-glycerol 3-phosphate to form 1-acyl-sn-glycerol 3-phosphate (lysophosphatidic acid or LPA). Third, the enzyme 1-acyl-sn-glycerol-3-phosphate acyltransferase converts LPA into phosphatidic acid (PA or 1,2-diacyl-sn-glycerol 3-phosphate) by esterifying an acyl-group to the sn-2 position of the glycerol backbone. PA is then transferred to the inner mitochondrial membrane to continue cardiolipin synthesis. Fourth, magnesium-dependent phosphatidate cytidylyltransferase catalyzes the conversion of PA into CDP-diacylglycerol. Fifth, CDP-diacylglycerol--glycerol-3-phosphate 3-phosphatidyltransferase synthesizes phosphatidylglycerophosphate (PGP). Sixth, phosphatidylglycerophosphatase and protein-tyrosine phosphatase dephosphorylates PGP to form phosphatidylglycerol (PG). Last, cardiolipin synthase catalyzes the synthesis of cardiolipin by transferring a phosphatidyl group from a second CDP-diacylglycerol to PG. It requires a divalent metal cation cofactor.

## References
PMID 3027100, PMID 3755721, PMID 3015943, PMID 1721057, PMID 16682971, PMID 16141072